One subsystem of AGORA2 Streptococcus pneumoniae 4075 00, a genome-scale metabolic model of Streptococcus pneumoniae 4075 00, version 2.01: 15 reactions and 18 genes.

1. N-Acetylneuraminate lyase, EC 4.1.3.3
   N-acetylneuraminate => N-acetyl-D-mannosamine + Pyruvate  (cytosol)
   Genes: CN28_RS10595

2. N-Acetyl-D-Mannosamine Kinase, EC 2.7.1.60
   N-acetyl-D-mannosamine + ATP => N-acetyl-D-mannosamine 6-phosphate(2-) + ADP + H+  (cytosol)
   Genes: CN28_RS10590 or CN28_RS13070

3. N-acetylmannosamine 6-phosphate epimerase, EC 5.1.3.9
   N-acetyl-D-mannosamine 6-phosphate(2-) <=> N-acetyl-D-glucosamine 6-phosphate(2-)  (cytosol)
   Genes: CN28_RS10635

4. N-Acetylglucosamine-6-Phosphate Deacetylase, EC 3.5.1.25
   N-acetyl-D-glucosamine 6-phosphate(2-) + H2O => Acetate + D-Glucosamine 6-phosphate  (cytosol)
   Genes: CN28_RS12560

5. Glucosamine-6-Phosphate Deaminase, EC 3.5.99.6
   D-Glucosamine 6-phosphate + H2O => D-Fructose 6-phosphate + Ammonium  (cytosol)
   Genes: CN28_RS08210

6. Glutamine-Fructose-6-Phosphate Transaminase, EC 2.6.1.16
   D-Fructose 6-phosphate + L-glutamine => D-Glucosamine 6-phosphate + L-glutamate  (cytosol)
   Genes: 760873.3.268.peg

7. UDP-N-acetyl-D-glucosamine 2-epimerase (Hydrolysis), EC 3.2.1.183, 5.1.3.14, 5.1.3.7
   H2O + UDP-N-acetyl-alpha-D-glucosamine(2-) <=> N-acetyl-D-mannosamine + H+ + UDP  (cytosol)
   Genes: CN28_RS04915

8. Hexosaminidase, EC 3.2.1.52
   N,N-diacetylchitobiose + H2O <=> 2 N-acetyl-D-glucosamine  (cytosol)
   Genes: CN28_RS03460

9. CMP Sialic Acid Synthase, EC 2.7.7.43
   N-acetylneuraminate + CTP => CMP-N-acetyl-beta-neuraminate(2-) + Diphosphate  (cytosol)
   Genes: CN28_RS08355

10. UDP-N-Acetylglucosamine Diphosphorylase, EC 2.7.7.23
   N-Acetyl-D-glucosamine 1-phosphate + H+ + UTP => Diphosphate + UDP-N-acetyl-alpha-D-glucosamine(2-)  (cytosol)
   Genes: 760873.3.708_5_4.peg

11. UDP-N-acetylglucosamine 2-epimerase, EC 5.1.3.14
   UDP-N-acetyl-alpha-D-glucosamine(2-) <=> UDP-N-acetyl-D-mannosamine  (cytosol)
   Genes: CN28_RS04915

12. beta-1,4-N-acetylmannosaminyltransferase, EC 2.4.1.187
   UDP-N-acetyl-D-mannosamine + Undecaprenyl diphospho N-acetyl-glucosamine <=> N-Acetyl-beta-D-mannosaminyl-1,4-N-acetyl-D- glucosaminyldiphosphoundecaprenol + H+ + UDP  (cytosol)
   Genes: CN28_RS04890

13. UDP-N-Acetylglucosamine 4-Epimerase, EC 5.1.3.7
   UDP-N-acetyl-alpha-D-glucosamine(2-) <=> UDP-N-acetyl-D-galactosamine(2-)  (cytosol)
   Genes: CN28_RS11400 or CN28_RS11225 or CN28_RS10250

14. UDP-N-acetylglucosamine 1-carboxyvinyltransferase (EC 2.5.1.7)
   Phosphoenolpyruvate + UDP-N-acetyl-alpha-D-glucosamine(2-) <=> phosphate + UDP-N-acetyl-3-O-(1-carboxyvinyl)-D-glucosamine  (cytosol)
   Genes: CN28_RS12160 or CN28_RS06980

15. UDPgalactopyranose mutase, EC 5.4.99.9
   UDP-D-galactose(2-) => UDP-D-galacto-1,4-furanose  (cytosol)
   Genes: CN28_RS13840

Genes: CN28_RS10595, CN28_RS12560, CN28_RS03460, CN28_RS10635, CN28_RS10590, CN28_RS13070, CN28_RS08355, CN28_RS08210, 760873.3.268.peg, CN28_RS04890, CN28_RS04915, CN28_RS11400, CN28_RS11225, CN28_RS10250, CN28_RS12160, CN28_RS06980, 760873.3.708_5_4.peg, CN28_RS13840

Subsystem: Aminosugar metabolism